A KEGG organism pathway
Organism: Methanosarcina mazei Tuc01 (Prokaryotes > Archaea > Methanobacteriota > Methanosarcina)
Derived from the reference map by orthology, which does not show that the pathway is active here.
Only part of this genome's gene assignments is listed here.

## Reaction sequence 1 (genes listed for only part of it)
Step 1: L-Glutamate => 4-Aminobutanoate. Reaction R00261.
Step 2: 4-Aminobutanoate <=> Succinate semialdehyde. 4-Aminobutanoate + 2-Oxoglutarate <=> Succinate semialdehyde + L-Glutamate (R01648, EC 2.6.1.19). Catalysed by 4-aminobutyrate aminotransferase: MmTuc01_0054.
Step 3: Succinate semialdehyde => Succinate. Succinate semialdehyde + NAD+ + H2O <=> Succinate + NADH + H+ (R00713, EC 1.2.1.16). Catalysed by succinate-semialdehyde dehydrogenase / glutarate-semialdehyde dehydrogenase: MmTuc01_2391. Alternatively: Succinate semialdehyde + NADP+ + H2O <=> Succinate + NADPH + H+ (R00714, EC 1.2.1.16, 1.2.1.79). Catalysed by succinate-semialdehyde dehydrogenase / glutarate-semialdehyde dehydrogenase: MmTuc01_2391.

## Further reactions
Acetyl-CoA <=> Acetoacetyl-CoA. 2 Acetyl-CoA <=> CoA + Acetoacetyl-CoA (R00238, EC 2.3.1.9). Catalysed by acetyl-CoA C-acetyltransferase: MmTuc01_0896.
Acetoacetyl-CoA + Acetyl-CoA => (S)-3-Hydroxy-3-methylglutaryl-CoA. (S)-3-Hydroxy-3-methylglutaryl-CoA + CoA <=> Acetyl-CoA + H2O + Acetoacetyl-CoA (R01978, EC 2.3.3.10). Catalysed by hydroxymethylglutaryl-CoA synthase: MmTuc01_0897.
(R)-Malate <=> Pyruvate. (R)-Malate + NAD+ <=> Pyruvate + CO2 + NADH + H+ (R00215, EC 1.1.1.83). Catalysed by tartrate dehydrogenase/decarboxylase / D-malate dehydrogenase: MmTuc01_1541.
Pyruvate => (S)-2-Acetolactate. (S)-2-Acetolactate + CO2 <=> 2 Pyruvate (R00226, EC 2.2.1.6). Catalysed by acetolactate synthase I/II/III large subunit: MmTuc01_0683, MmTuc01_2390, MmTuc01_2903; acetolactate synthase I/III small subunit: MmTuc01_0682.
(S)-2-Acetolactate => (R)-Acetoin. (S)-2-Acetolactate <=> (R)-Acetoin + CO2 (R02948, EC 4.1.1.5). Catalysed by acetolactate decarboxylase: MmTuc01_0655.
Pyruvate => Acetyl-CoA. 2 Reduced ferredoxin + Acetyl-CoA + CO2 + 2 H+ <=> 2 Oxidized ferredoxin + Pyruvate + CoA (R01196, EC 1.2.7.1, 1.2.7.11). Catalysed by pyruvate ferredoxin oxidoreductase alpha subunit: MmTuc01_1387; pyruvate ferredoxin oxidoreductase beta subunit: MmTuc01_1386; pyruvate ferredoxin oxidoreductase delta subunit: MmTuc01_1388; pyruvate ferredoxin oxidoreductase gamma subunit: MmTuc01_1389; 2-oxoglutarate/2-oxoacid ferredoxin oxidoreductase subunit alpha: MmTuc01_0428; 2-oxoglutarate/2-oxoacid ferredoxin oxidoreductase subunit beta: MmTuc01_0427.

The pathway described above: Butanoate metabolism - Methanosarcina mazei Tuc01
KEGG pathway mmaz00650
Class: Metabolism > Carbohydrate metabolism
